Lactobacillus taiwanensis strain 601a (Tjmoutinho/Lactobacillus): Peptidoglycan biosynthesis
Organism: Lactobacillus taiwanensis
7 reactions and 4 genes.
The model file names no subsystems; reactions are grouped by the subsystem or pathway that their identifiers have in BiGG, VMH, KEGG or MetaCyc, so a group may be only a fragment of its pathway.

1. UDP-N-acetylmuramoyl-L-alanyl-D-glutamate:L-lysine gamma-ligase (ADP-forming) (rxn02009_c), EC 6.3.2.7
   ATP + L-Lysine + UDP-N-acetylmuramoyl-L-alanyl-D-glutamate <-> ADP + Phosphate + H+ + UDP-N-acetylmuramoyl-L-alanyl-D-glutamyl-L-lysine  (cytosol)
   Genes: 508451_._10_._peg_._1389

2. Undecaprenyl-diphosphate phosphohydrolase (rxn03901_c), EC 3.6.1.27
   H2O + Bactoprenyl diphosphate -> Phosphate + 2 H+ + Undecaprenylphosphate  (cytosol)

3. UDPMurAc(oyl-L-Ala-D-gamma-Glu-L-Lys-D-Ala-D-Ala):undecaprenyl-phosphate phospho-N-acetylmuramoyl-pentapeptide-transferase (rxn03903_c), EC 2.7.8.13
   Undecaprenylphosphate + UDPMurAc(oyl-L-Ala-D-gamma-Glu-L-Lys-D-Ala-D-Ala) <-> UMP + MurAc(oyl-L-Ala-D-gamma-Glu-L-Lys-D-Ala-D-Ala)-diphospho- undecaprenol  (cytosol)
   Genes: 508451_._10_._peg_._1139

4. UDP-N-acetylmuramoyl-L-alanyl-gamma-D-glutamyl-meso-2,6-diaminopimeloyl-D-alanyl-D-alanine:undecaprenyl-phosphate phospho-N-acetylmuramoyl-pentapeptide-transferase (rxn03904_c), EC 2.7.8.13
   Undecaprenylphosphate + UDP-N-acetylmuramoyl-L-alanyl-D-glutamyl-6-carboxy-L-lysyl-D-alanyl- D-alanine <-> UMP + Undecaprenyl-diphospho-N-acetylmuramoyl-L-alanyl-D-glutamyl-meso-2-6-diaminopimeloyl-D-alanyl-D-alanine  (cytosol)
   Genes: 508451_._10_._peg_._1139

5. UDP-N-acetyl-D-glucosamine:undecaprenyl-diphospho-N-acetylmuramoyl-L-alanyl-gamma-D-glutamyl-meso-2,6-diaminopimeloyl-D-alanyl-D-alanine 4-beta-N-acetylglucosaminlytransferase (rxn03408_c), EC 2.4.1.227
   UDP-N-acetylglucosamine + Undecaprenyl-diphospho-N-acetylmuramoyl-L-alanyl-D-glutamyl-meso-2-6-diaminopimeloyl-D-alanyl-D-alanine <-> UDP + Undecaprenyl-diphospho-N-acetylmuramoyl--N-acetylglucosamine-L-ala-D-glu-meso-2-6-diaminopimeloyl-D-ala-D-ala  (cytosol)
   Genes: 508451_._10_._peg_._1137

6. UDP-N-acetyl-D-glucosamine:N-acetyl-alpha-D-muramyl(oyl-L-Ala-gamma-D-Glu-L-Lys-D-Ala-D-Ala)-diphosphoundecaprenol 4-beta-N-acetylglucosaminlytransferase (rxn03933_c), EC 2.4.1.227
   UDP-N-acetylglucosamine + MurAc(oyl-L-Ala-D-gamma-Glu-L-Lys-D-Ala-D-Ala)-diphospho- undecaprenol <-> UDP + Undecaprenyl-diphospho-N-acetylmuramoyl-(N-acetylglucosamine)-L-alanyl-gamma-D-glutamyl-L-lysyl-D-alanyl-D-alanine  (cytosol)
   Genes: 508451_._10_._peg_._1137

7. Undecaprenyl-diphospho-N-acetylmuramoyl-(N-acetylglucosamine)-L-alanyl-gamma-D-glutamyl-L-lysyl-D-alanyl-D-alanine:ammonia ligase (ADP-forming) (rxn03407_c), EC 6.3.5.-
   ATP + NH3 + Undecaprenyl-diphospho-N-acetylmuramoyl-(N-acetylglucosamine)-L-alanyl-gamma-D-glutamyl-L-lysyl-D-alanyl-D-alanine -> ADP + Phosphate + H+ + Undecaprenyl-diphospho-N-acetylmuramoyl-(N-acetylglucosamine)-L-alanyl-D-isoglutaminyl-L-lysyl-D-alanyl-D-alanine  (cytosol)
   Genes: 508451_._10_._peg_._1383